Pathway: Flagellar assembly - Xanthomonas sp. ISO98C4
KEGG pathway xan02040
Organism: Xanthomonas sp. ISO98C4 (Prokaryotes > Bacteria > other Gammaproteobacteria > Xanthomonas)
The steps and any description are KEGG's general ones. This genome's genes are matched to them by orthology.
Only part of this genome's gene assignments is listed here.
Class: Cellular Processes > Cell motility

[Genes]
- flgA (AC801_10520): flagellar basal body P-ring biosynthesis protein FlgA [K02386]
- flgB (AC801_10510): flagellar basal body rod protein FlgB [K02387]
- AC801_10505: flagellar basal body rod protein FlgC [K02388]
- flgD (AC801_10500): flagellar basal body rod modification protein [K02389]
- AC801_10495: flagellar hook protein FlgE [K02390]
- AC801_10490: flagellar basal body rod protein FlgF [K02391]
- flgG (AC801_10475): flagellar basal body rod protein FlgG [K02392]
- flgH (AC801_10470): flagellar basal body L-ring protein [K02393]
- AC801_10465: flagellar P-ring protein FlgI [K02394]
- flgJ (AC801_10460): flagellar rod assembly protein FlgJ [K02395]
- flgK (AC801_10455): flagellar hook protein FlgK [K02396]
- AC801_10450: flagellar hook protein FlgL [K02397]
- AC801_10525: flagellar protein [K02398]
- AC801_10210: flagellar biosynthesis protein FlhA [K02400]
- AC801_10215: flagellar biosynthesis protein FlhB [K02401]
- fliA (AC801_10195): flagellar biosynthesis sigma factor [K02405]
- AC801_10440: flagellin [K02406]
- AC801_10435: flagellar protein [K02407]
- AC801_10310: flagellar hook-basal body protein [K02408]
- fliF (AC801_10305): flagellar MS-ring protein [K02409]
- AC801_10300: flagellar motor switch protein FliG [K02410]
- AC801_10295: flagellar assembly protein FliH [K02411]
- AC801_10290: flagellar protein FliI [K02412; EC 7.4.2.8]
- AC801_10285: flagellar export protein FliJ [K02413]
- AC801_10280: flagellar protein [K02414]
- AC801_10275: flagellar basal body protein FliL [K02415]
- AC801_10270: flagellar motor switch protein FliM [K02416]
- AC801_10265: flagellar motor switch protein FliN [K02417]
- AC801_10260: flagellar protein [K02418]
- AC801_10255: flagellar biosynthesis protein flip [K02419]
- AC801_10245: flagellar biogenesis protein [K02420]
- AC801_10240: flagellar biosynthesis protein FliR [K02421]
- AC801_10430: flagellar biosynthesis protein FliS [K02422]
- motC (AC801_10140): flagellar motor protein [K02556]
- AC801_18535: flagellar motor protein MotA [K02556]
- AC801_10135: flagellar motor protein MotD [K02557]
- AC801_18540: flagellar motor protein MotB [K02557]
- AC801_10400: Fis family transcriptional regulator [K10941]
